Pantothenate and CoA biosynthesis in an organism or community that the file does not name
Subsystem of 435590.9.PATRIC.KEGGprot.bhi (csbl/cdifficile_diet_interactions), a genome-scale metabolic model of an organism or community that the file does not name. It holds 14 reactions and 14 genes.
The model file names no subsystems; reactions are grouped by the subsystem or pathway that their identifiers have in BiGG, VMH, KEGG or MetaCyc, so a group may be only a fragment of its pathway.
The model names genes by KEGG entries, such as sdz:Asd1617_00381. These are probably homologs, not this organism's own genes.

reaction | equation | compartment | EC | gene rule | PMID
(R)-Pantoate:NADP+ 2-oxidoreductase | Pantoate + NADP ⇌ 2-Dehydropantoate + NADPH + H+ | cytosol | 1.1.1.169 | sdz:Asd1617_00381 or bvu:BVU_1204 | -
3-CH3-2-OXOBUTANOATE-OH-CH3-XFER-RXN | H2O + 3-Methyl-2-oxobutanoate + 5-10-Methylenetetrahydrofolate ⇌ Tetrahydrofolate + 2-Dehydropantoate | cytosol | 2.1.2.11 | bvu:BVU_2746 | -
ATP:pantothenate 4'-phosphotransferase | Pantetheine + ATP ⇌ Phosphopantetheine + ADP + H+ | cytosol | 2.7.1.33, 2.7.1.34 | bvu:BVU_3836 or bvu:BVU_2565 | -
Pantetheine-Phosphate Adenylyltransferase | ATP + Phosphopantetheine → PPi + Dephospho-CoA | cytosol | 2.7.7.3 | bvu:BVU_1236 | -
Dephospho-Coa Kinase | Dephospho-CoA + ATP → ADP + CoA + H+ | cytosol | 2.7.1.24 | pdt:Prede_1602 or bvu:BVU_3818 | -
ATP:pantothenate 4'-phosphotransferase | N-Pantothenoylcysteine + ATP ⇌ ADP + H+ + (R)-4'-Phosphopantothenoyl-L-cysteine | cytosol | 2.7.1.33 | bvu:BVU_3836 or bvu:BVU_2565 | -
N-[(R)-4'-Phosphopantothenoyl]-L-cysteine carboxy-lyase | (R)-4'-Phosphopantothenoyl-L-cysteine + H+ → Phosphopantetheine + CO2 | cytosol | 4.1.1.36 | bvu:BVU_2892 | -
Acetolactate Synthase | 2 Pyruvate + H+ → ALCTT + CO2 | cytosol | 2.2.1.6 | bvu:BVU_2556 or bvu:BVU_2555 | -
2,3-Dihydroxy-3-Methylbutanoate:Nadp+ Oxidoreductase (Isomerizing) | NADPH + H+ + ALCTT ⇌ NADP + 2,3-Dihydroxy-isovalerate | cytosol | 1.1.1.86 | bvu:BVU_2558 | -
2,3-Dihydroxy-3-methylbutanoate hydro-lyase | 2,3-Dihydroxy-isovalerate → H2O + 3-Methyl-2-oxobutanoate | cytosol | 4.2.1.9 | bvu:BVU_2554 | -
CoA:apo-[acyl-carrier-protein] pantetheinephosphotransferase | apo-ACP + CoA ⇌ Adenosine 3-5-bisphosphate + ACP | cytosol | 2.7.8.-, 2.7.8.7 | bvu:BVU_4098 | -
ATP:pantothenate 4-phosphotransferase | H2O [cytosol] + ATP [cytosol] + PAN [extracellular] → ADP [cytosol] + Phosphate [cytosol] + H+ [cytosol] + PAN [cytosol] | several | - | - | -
ATP:pantothenate 4'-phosphotransferase | ATP + PAN ⇌ ADP + H+ + 4-phosphopantothenate | cytosol | 2.7.1.33 | bvu:BVU_3836 or bvu:BVU_2565 | -
(R)-4'-Phosphopantothenate:L-Cysteine Ligase | 4-phosphopantothenate + CTP + L-Cysteine → PPi + CMP + 2 H+ + (R)-4'-Phosphopantothenoyl-L-cysteine | cytosol | 6.3.2.5 | bvu:BVU_2892 | -